Model Exported from COBRA Toolbox (emilpaulitz/PCM): Water-water cycle (part 3 of 57)
Organism: an organism or community that the file does not name
1323 reactions and 61 genes.

reaction | equation | compartment | EC | gene rule | PMID
photosystem II | 2 H2O, water [chloroplast] + 4 H+, proton [chloroplast] + 4 Photon [chloroplast] + 2 Plastoquinone-9 [chloroplast] + 0.00851752 prot_G00277 [chloroplast] + 0.00847227 prot_G00279 [chloroplast] + 0.0043989 prot_G00287 [chloroplast] + 0.00585607 prot_G00307 [chloroplast] + 0.00411388 prot_G00566 [chloroplast] + 0.00354605 prot_G00567 [chloroplast] + 0.0105903 prot_G00714 [chloroplast] + 0.00334461 prot_G00915 [chloroplast] + 0.00721216 prot_G01119 [chloroplast] + 0.00340117 prot_G01583 [chloroplast] + 0.0170967 prot_G01589 [chloroplast] + 0.011025 prot_G01648 [chloroplast] + 0.00884852 prot_G01678 [chloroplast] + 0.0266649 prot_G01705 [chloroplast] + 0.00342562 prot_P56779 [chloroplast] + 0.00150243 prot_P56781 [chloroplast] + 0.0025454 prot_P56782 [chloroplast] + 0.00239724 prot_P56790 [chloroplast] + 0.00163125 prot_P60129 [chloroplast] + 0.00139477 prot_P61839 [chloroplast] + 0.00161446 prot_P62095 [chloroplast] + 0.00152104 prot_P62100 [chloroplast] + 0.00138054 prot_P62109 [chloroplast] + 0.00172321 prot_P62113 [chloroplast] → O2, oxygen [chloroplast] + 4 H+, proton [thylakoidLumen] + 2 Plastoquinol-9 [chloroplast] | several | 1.10.3.9 | ATTaz_0_CG10190 and ATTaz_0_CG10250 and ATTaz_0_CG10360 and ATTaz_0_CG10700 and ATTaz_0_CG11080 and ATTaz_0_1G15460 and ATTaz_0_1G42060 and ATTaz_0_1G59500 and ATTaz_0_1G70150 and ATTaz_0_2G13910 and ATTaz_0_2G29660 and ATTaz_0_3G30370 and ATTaz_0_3G46400 and ATTaz_0_4G28460 and AtCg00070 and AtCg00080 and AtCg00220 and AtCg00300 and AtCg00550 and AtCg00560 and AtCg00570 and AtCg00580 and AtCg00690 and AtCg00700 | -
photosystem II | 2 H2O, water [chloroplast] + 4 H+, proton [chloroplast] + 4 Photon [chloroplast] + 2 Plastoquinone-9 [chloroplast] + 0.00851752 prot_G00277 [chloroplast] + 0.00847227 prot_G00279 [chloroplast] + 0.0043989 prot_G00287 [chloroplast] + 0.00585607 prot_G00307 [chloroplast] + 0.00411388 prot_G00566 [chloroplast] + 0.00354605 prot_G00567 [chloroplast] + 0.0105903 prot_G00714 [chloroplast] + 0.00334461 prot_G00915 [chloroplast] + 0.00721216 prot_G01119 [chloroplast] + 0.0170967 prot_G01604 [chloroplast] + 0.011025 prot_G01648 [chloroplast] + 0.00340117 prot_G01676 [chloroplast] + 0.0266649 prot_G01705 [chloroplast] + 0.0114665 prot_G01724 [chloroplast] + 0.00342562 prot_P56779 [chloroplast] + 0.00150243 prot_P56781 [chloroplast] + 0.0025454 prot_P56782 [chloroplast] + 0.00239724 prot_P56790 [chloroplast] + 0.00163125 prot_P60129 [chloroplast] + 0.00139477 prot_P61839 [chloroplast] + 0.00161446 prot_P62095 [chloroplast] + 0.00152104 prot_P62100 [chloroplast] + 0.00138054 prot_P62109 [chloroplast] + 0.00172321 prot_P62113 [chloroplast] → O2, oxygen [chloroplast] + 4 H+, proton [thylakoidLumen] + 2 Plastoquinol-9 [chloroplast] | several | 1.10.3.9 | ATTaz_0_CG10190 and ATTaz_0_CG10310 and ATTaz_0_CG10360 and ATTaz_0_CG10850 and ATTaz_0_CG10860 and ATTaz_0_1G15460 and ATTaz_0_1G42060 and ATTaz_0_1G59500 and ATTaz_0_1G70150 and ATTaz_0_2G13910 and ATTaz_0_2G29660 and ATTaz_0_3G30370 and ATTaz_0_3G46400 and ATTaz_0_4G28460 and AtCg00070 and AtCg00080 and AtCg00220 and AtCg00300 and AtCg00550 and AtCg00560 and AtCg00570 and AtCg00580 and AtCg00690 and AtCg00700 | -
photosystem II | 2 H2O, water [chloroplast] + 4 H+, proton [chloroplast] + 4 Photon [chloroplast] + 2 Plastoquinone-9 [chloroplast] + 0.00851752 prot_G00277 [chloroplast] + 0.00847227 prot_G00279 [chloroplast] + 0.0043989 prot_G00287 [chloroplast] + 0.00585607 prot_G00307 [chloroplast] + 0.00411388 prot_G00566 [chloroplast] + 0.00354605 prot_G00567 [chloroplast] + 0.0105903 prot_G00714 [chloroplast] + 0.00334461 prot_G00915 [chloroplast] + 0.00721216 prot_G01119 [chloroplast] + 0.00340117 prot_G01676 [chloroplast] + 0.00884852 prot_G01678 [chloroplast] + 0.0118793 prot_G01703 [chloroplast] + 0.0266649 prot_G01705 [chloroplast] + 0.0170967 prot_G01706 [chloroplast] + 0.00342562 prot_P56779 [chloroplast] + 0.00150243 prot_P56781 [chloroplast] + 0.0025454 prot_P56782 [chloroplast] + 0.00239724 prot_P56790 [chloroplast] + 0.00163125 prot_P60129 [chloroplast] + 0.00139477 prot_P61839 [chloroplast] + 0.00161446 prot_P62095 [chloroplast] + 0.00152104 prot_P62100 [chloroplast] + 0.00138054 prot_P62109 [chloroplast] + 0.00172321 prot_P62113 [chloroplast] → O2, oxygen [chloroplast] + 4 H+, proton [thylakoidLumen] + 2 Plastoquinol-9 [chloroplast] | several | 1.10.3.9 | ATTaz_0_CG10110 and ATTaz_0_CG10250 and ATTaz_0_CG10360 and ATTaz_0_CG10860 and ATTaz_0_CG10990 and ATTaz_0_1G15460 and ATTaz_0_1G42060 and ATTaz_0_1G59500 and ATTaz_0_1G70150 and ATTaz_0_2G13910 and ATTaz_0_2G29660 and ATTaz_0_3G30370 and ATTaz_0_3G46400 and ATTaz_0_4G28460 and AtCg00070 and AtCg00080 and AtCg00220 and AtCg00300 and AtCg00550 and AtCg00560 and AtCg00570 and AtCg00580 and AtCg00690 and AtCg00700 | -
photosystem II | 2 H2O, water [chloroplast] + 4 H+, proton [chloroplast] + 4 Photon [chloroplast] + 2 Plastoquinone-9 [chloroplast] + 0.00851752 prot_G00277 [chloroplast] + 0.00847227 prot_G00279 [chloroplast] + 0.0043989 prot_G00287 [chloroplast] + 0.00585607 prot_G00307 [chloroplast] + 0.00411388 prot_G00566 [chloroplast] + 0.00354605 prot_G00567 [chloroplast] + 0.0105903 prot_G00714 [chloroplast] + 0.00334461 prot_G00915 [chloroplast] + 0.00721216 prot_G01119 [chloroplast] + 0.0170967 prot_G01604 [chloroplast] + 0.00884852 prot_G01678 [chloroplast] + 0.00340117 prot_G01683 [chloroplast] + 0.0118793 prot_G01703 [chloroplast] + 0.0266649 prot_G01705 [chloroplast] + 0.00342562 prot_P56779 [chloroplast] + 0.00150243 prot_P56781 [chloroplast] + 0.0025454 prot_P56782 [chloroplast] + 0.00239724 prot_P56790 [chloroplast] + 0.00163125 prot_P60129 [chloroplast] + 0.00139477 prot_P61839 [chloroplast] + 0.00161446 prot_P62095 [chloroplast] + 0.00152104 prot_P62100 [chloroplast] + 0.00138054 prot_P62109 [chloroplast] + 0.00172321 prot_P62113 [chloroplast] → O2, oxygen [chloroplast] + 4 H+, proton [thylakoidLumen] + 2 Plastoquinol-9 [chloroplast] | several | 1.10.3.9 | ATTaz_0_CG10110 and ATTaz_0_CG10250 and ATTaz_0_CG10360 and ATTaz_0_CG10850 and ATTaz_0_CG11000 and ATTaz_0_1G15460 and ATTaz_0_1G42060 and ATTaz_0_1G59500 and ATTaz_0_1G70150 and ATTaz_0_2G13910 and ATTaz_0_2G29660 and ATTaz_0_3G30370 and ATTaz_0_3G46400 and ATTaz_0_4G28460 and AtCg00070 and AtCg00080 and AtCg00220 and AtCg00300 and AtCg00550 and AtCg00560 and AtCg00570 and AtCg00580 and AtCg00690 and AtCg00700 | -
photosystem II | 2 H2O, water [chloroplast] + 4 H+, proton [chloroplast] + 4 Photon [chloroplast] + 2 Plastoquinone-9 [chloroplast] + 0.00851752 prot_G00277 [chloroplast] + 0.00847227 prot_G00279 [chloroplast] + 0.0043989 prot_G00287 [chloroplast] + 0.00585607 prot_G00307 [chloroplast] + 0.00411388 prot_G00566 [chloroplast] + 0.00354605 prot_G00567 [chloroplast] + 0.0105903 prot_G00714 [chloroplast] + 0.00334461 prot_G00915 [chloroplast] + 0.00721216 prot_G01119 [chloroplast] + 0.0118793 prot_G01641 [chloroplast] + 0.00340117 prot_G01676 [chloroplast] + 0.0266649 prot_G01705 [chloroplast] + 0.0170967 prot_G01706 [chloroplast] + 0.0114665 prot_G01724 [chloroplast] + 0.00342562 prot_P56779 [chloroplast] + 0.00150243 prot_P56781 [chloroplast] + 0.0025454 prot_P56782 [chloroplast] + 0.00239724 prot_P56790 [chloroplast] + 0.00163125 prot_P60129 [chloroplast] + 0.00139477 prot_P61839 [chloroplast] + 0.00161446 prot_P62095 [chloroplast] + 0.00152104 prot_P62100 [chloroplast] + 0.00138054 prot_P62109 [chloroplast] + 0.00172321 prot_P62113 [chloroplast] → O2, oxygen [chloroplast] + 4 H+, proton [thylakoidLumen] + 2 Plastoquinol-9 [chloroplast] | several | 1.10.3.9 | ATTaz_0_CG10050 and ATTaz_0_CG10310 and ATTaz_0_CG10360 and ATTaz_0_CG10860 and ATTaz_0_CG10990 and ATTaz_0_1G15460 and ATTaz_0_1G42060 and ATTaz_0_1G59500 and ATTaz_0_1G70150 and ATTaz_0_2G13910 and ATTaz_0_2G29660 and ATTaz_0_3G30370 and ATTaz_0_3G46400 and ATTaz_0_4G28460 and AtCg00070 and AtCg00080 and AtCg00220 and AtCg00300 and AtCg00550 and AtCg00560 and AtCg00570 and AtCg00580 and AtCg00690 and AtCg00700 | -
photosystem II | 2 H2O, water [chloroplast] + 4 H+, proton [chloroplast] + 4 Photon [chloroplast] + 2 Plastoquinone-9 [chloroplast] + 0.00847227 prot_G00279 [chloroplast] + 0.0043989 prot_G00287 [chloroplast] + 0.00585607 prot_G00307 [chloroplast] + 0.00411388 prot_G00566 [chloroplast] + 0.00354605 prot_G00567 [chloroplast] + 0.00863284 prot_G00585 [chloroplast] + 0.00334461 prot_G00915 [chloroplast] + 0.00721216 prot_G01119 [chloroplast] + 0.0106272 prot_G01304 [chloroplast] + 0.00340117 prot_G01583 [chloroplast] + 0.0170967 prot_G01597 [chloroplast] + 0.00884852 prot_G01678 [chloroplast] + 0.0118793 prot_G01703 [chloroplast] + 0.0266649 prot_G01705 [chloroplast] + 0.00342562 prot_P56779 [chloroplast] + 0.00150243 prot_P56781 [chloroplast] + 0.0025454 prot_P56782 [chloroplast] + 0.00239724 prot_P56790 [chloroplast] + 0.00163125 prot_P60129 [chloroplast] + 0.00139477 prot_P61839 [chloroplast] + 0.00161446 prot_P62095 [chloroplast] + 0.00152104 prot_P62100 [chloroplast] + 0.00138054 prot_P62109 [chloroplast] + 0.00172321 prot_P62113 [chloroplast] → O2, oxygen [chloroplast] + 4 H+, proton [thylakoidLumen] + 2 Plastoquinol-9 [chloroplast] | several | 1.10.3.9 | ATTaz_0_CG10110 and ATTaz_0_CG10250 and ATTaz_0_CG10360 and ATTaz_0_CG10560 and ATTaz_0_CG11080 and ATTaz_0_1G42060 and ATTaz_0_1G59500 and ATTaz_0_1G70150 and ATTaz_0_2G13910 and ATTaz_0_2G29660 and ATTaz_0_2G29860 and ATTaz_0_3G30370 and ATTaz_0_4G28460 and ATTaz_0_5G64940 and AtCg00070 and AtCg00080 and AtCg00220 and AtCg00300 and AtCg00550 and AtCg00560 and AtCg00570 and AtCg00580 and AtCg00690 and AtCg00700 | -
photosystem II | 2 H2O, water [chloroplast] + 4 H+, proton [chloroplast] + 4 Photon [chloroplast] + 2 Plastoquinone-9 [chloroplast] + 0.00851752 prot_G00277 [chloroplast] + 0.00847227 prot_G00279 [chloroplast] + 0.0043989 prot_G00287 [chloroplast] + 0.00585607 prot_G00307 [chloroplast] + 0.00411388 prot_G00566 [chloroplast] + 0.00354605 prot_G00567 [chloroplast] + 0.0105903 prot_G00714 [chloroplast] + 0.00334461 prot_G00915 [chloroplast] + 0.00721216 prot_G01119 [chloroplast] + 0.0170967 prot_G01604 [chloroplast] + 0.0118793 prot_G01641 [chloroplast] + 0.00340117 prot_G01683 [chloroplast] + 0.0266649 prot_G01705 [chloroplast] + 0.0114665 prot_G01724 [chloroplast] + 0.00342562 prot_P56779 [chloroplast] + 0.00150243 prot_P56781 [chloroplast] + 0.0025454 prot_P56782 [chloroplast] + 0.00239724 prot_P56790 [chloroplast] + 0.00163125 prot_P60129 [chloroplast] + 0.00139477 prot_P61839 [chloroplast] + 0.00161446 prot_P62095 [chloroplast] + 0.00152104 prot_P62100 [chloroplast] + 0.00138054 prot_P62109 [chloroplast] + 0.00172321 prot_P62113 [chloroplast] → O2, oxygen [chloroplast] + 4 H+, proton [thylakoidLumen] + 2 Plastoquinol-9 [chloroplast] | several | 1.10.3.9 | ATTaz_0_CG10050 and ATTaz_0_CG10310 and ATTaz_0_CG10360 and ATTaz_0_CG10850 and ATTaz_0_CG11000 and ATTaz_0_1G15460 and ATTaz_0_1G42060 and ATTaz_0_1G59500 and ATTaz_0_1G70150 and ATTaz_0_2G13910 and ATTaz_0_2G29660 and ATTaz_0_3G30370 and ATTaz_0_3G46400 and ATTaz_0_4G28460 and AtCg00070 and AtCg00080 and AtCg00220 and AtCg00300 and AtCg00550 and AtCg00560 and AtCg00570 and AtCg00580 and AtCg00690 and AtCg00700 | -
photosystem II | 2 H2O, water [chloroplast] + 4 H+, proton [chloroplast] + 4 Photon [chloroplast] + 2 Plastoquinone-9 [chloroplast] + 0.00851752 prot_G00277 [chloroplast] + 0.00847227 prot_G00279 [chloroplast] + 0.0043989 prot_G00287 [chloroplast] + 0.00585607 prot_G00307 [chloroplast] + 0.00411388 prot_G00566 [chloroplast] + 0.00354605 prot_G00567 [chloroplast] + 0.0105903 prot_G00714 [chloroplast] + 0.00334461 prot_G00915 [chloroplast] + 0.00721216 prot_G01119 [chloroplast] + 0.00340117 prot_G01626 [chloroplast] + 0.011025 prot_G01648 [chloroplast] + 0.0266649 prot_G01705 [chloroplast] + 0.0170967 prot_G01706 [chloroplast] + 0.0114665 prot_G01724 [chloroplast] + 0.00342562 prot_P56779 [chloroplast] + 0.00150243 prot_P56781 [chloroplast] + 0.0025454 prot_P56782 [chloroplast] + 0.00239724 prot_P56790 [chloroplast] + 0.00163125 prot_P60129 [chloroplast] + 0.00139477 prot_P61839 [chloroplast] + 0.00161446 prot_P62095 [chloroplast] + 0.00152104 prot_P62100 [chloroplast] + 0.00138054 prot_P62109 [chloroplast] + 0.00172321 prot_P62113 [chloroplast] → O2, oxygen [chloroplast] + 4 H+, proton [thylakoidLumen] + 2 Plastoquinol-9 [chloroplast] | several | 1.10.3.9 | ATTaz_0_CG10190 and ATTaz_0_CG10310 and ATTaz_0_CG10360 and ATTaz_0_CG10710 and ATTaz_0_CG10990 and ATTaz_0_1G15460 and ATTaz_0_1G42060 and ATTaz_0_1G59500 and ATTaz_0_1G70150 and ATTaz_0_2G13910 and ATTaz_0_2G29660 and ATTaz_0_3G30370 and ATTaz_0_3G46400 and ATTaz_0_4G28460 and AtCg00070 and AtCg00080 and AtCg00220 and AtCg00300 and AtCg00550 and AtCg00560 and AtCg00570 and AtCg00580 and AtCg00690 and AtCg00700 | -
photosystem II | 2 H2O, water [chloroplast] + 4 H+, proton [chloroplast] + 4 Photon [chloroplast] + 2 Plastoquinone-9 [chloroplast] + 0.00851752 prot_G00277 [chloroplast] + 0.00847227 prot_G00279 [chloroplast] + 0.0043989 prot_G00287 [chloroplast] + 0.00585607 prot_G00307 [chloroplast] + 0.00411388 prot_G00566 [chloroplast] + 0.00354605 prot_G00567 [chloroplast] + 0.0105903 prot_G00714 [chloroplast] + 0.00334461 prot_G00915 [chloroplast] + 0.00721216 prot_G01119 [chloroplast] + 0.0170967 prot_G01589 [chloroplast] + 0.011025 prot_G01648 [chloroplast] + 0.00340117 prot_G01683 [chloroplast] + 0.0266649 prot_G01705 [chloroplast] + 0.0114665 prot_G01724 [chloroplast] + 0.00342562 prot_P56779 [chloroplast] + 0.00150243 prot_P56781 [chloroplast] + 0.0025454 prot_P56782 [chloroplast] + 0.00239724 prot_P56790 [chloroplast] + 0.00163125 prot_P60129 [chloroplast] + 0.00139477 prot_P61839 [chloroplast] + 0.00161446 prot_P62095 [chloroplast] + 0.00152104 prot_P62100 [chloroplast] + 0.00138054 prot_P62109 [chloroplast] + 0.00172321 prot_P62113 [chloroplast] → O2, oxygen [chloroplast] + 4 H+, proton [thylakoidLumen] + 2 Plastoquinol-9 [chloroplast] | several | 1.10.3.9 | ATTaz_0_CG10190 and ATTaz_0_CG10310 and ATTaz_0_CG10360 and ATTaz_0_CG10700 and ATTaz_0_CG11000 and ATTaz_0_1G15460 and ATTaz_0_1G42060 and ATTaz_0_1G59500 and ATTaz_0_1G70150 and ATTaz_0_2G13910 and ATTaz_0_2G29660 and ATTaz_0_3G30370 and ATTaz_0_3G46400 and ATTaz_0_4G28460 and AtCg00070 and AtCg00080 and AtCg00220 and AtCg00300 and AtCg00550 and AtCg00560 and AtCg00570 and AtCg00580 and AtCg00690 and AtCg00700 | -
photosystem II | 2 H2O, water [chloroplast] + 4 H+, proton [chloroplast] + 4 Photon [chloroplast] + 2 Plastoquinone-9 [chloroplast] + 0.00851752 prot_G00277 [chloroplast] + 0.00847227 prot_G00279 [chloroplast] + 0.0043989 prot_G00287 [chloroplast] + 0.00585607 prot_G00307 [chloroplast] + 0.00411388 prot_G00566 [chloroplast] + 0.00354605 prot_G00567 [chloroplast] + 0.0105903 prot_G00714 [chloroplast] + 0.00334461 prot_G00915 [chloroplast] + 0.00721216 prot_G01119 [chloroplast] + 0.00340117 prot_G01583 [chloroplast] + 0.0170967 prot_G01589 [chloroplast] + 0.0118793 prot_G01703 [chloroplast] + 0.0266649 prot_G01705 [chloroplast] + 0.0114665 prot_G01724 [chloroplast] + 0.00342562 prot_P56779 [chloroplast] + 0.00150243 prot_P56781 [chloroplast] + 0.0025454 prot_P56782 [chloroplast] + 0.00239724 prot_P56790 [chloroplast] + 0.00163125 prot_P60129 [chloroplast] + 0.00139477 prot_P61839 [chloroplast] + 0.00161446 prot_P62095 [chloroplast] + 0.00152104 prot_P62100 [chloroplast] + 0.00138054 prot_P62109 [chloroplast] + 0.00172321 prot_P62113 [chloroplast] → O2, oxygen [chloroplast] + 4 H+, proton [thylakoidLumen] + 2 Plastoquinol-9 [chloroplast] | several | 1.10.3.9 | ATTaz_0_CG10110 and ATTaz_0_CG10310 and ATTaz_0_CG10360 and ATTaz_0_CG10700 and ATTaz_0_CG11080 and ATTaz_0_1G15460 and ATTaz_0_1G42060 and ATTaz_0_1G59500 and ATTaz_0_1G70150 and ATTaz_0_2G13910 and ATTaz_0_2G29660 and ATTaz_0_3G30370 and ATTaz_0_3G46400 and ATTaz_0_4G28460 and AtCg00070 and AtCg00080 and AtCg00220 and AtCg00300 and AtCg00550 and AtCg00560 and AtCg00570 and AtCg00580 and AtCg00690 and AtCg00700 | -
photosystem II | 2 H2O, water [chloroplast] + 4 H+, proton [chloroplast] + 4 Photon [chloroplast] + 2 Plastoquinone-9 [chloroplast] + 0.00851752 prot_G00277 [chloroplast] + 0.00847227 prot_G00279 [chloroplast] + 0.0043989 prot_G00287 [chloroplast] + 0.00585607 prot_G00307 [chloroplast] + 0.00411388 prot_G00566 [chloroplast] + 0.00354605 prot_G00567 [chloroplast] + 0.0105903 prot_G00714 [chloroplast] + 0.00334461 prot_G00915 [chloroplast] + 0.00721216 prot_G01119 [chloroplast] + 0.0170967 prot_G01604 [chloroplast] + 0.011025 prot_G01648 [chloroplast] + 0.00340117 prot_G01676 [chloroplast] + 0.00884852 prot_G01678 [chloroplast] + 0.0266649 prot_G01705 [chloroplast] + 0.00342562 prot_P56779 [chloroplast] + 0.00150243 prot_P56781 [chloroplast] + 0.0025454 prot_P56782 [chloroplast] + 0.00239724 prot_P56790 [chloroplast] + 0.00163125 prot_P60129 [chloroplast] + 0.00139477 prot_P61839 [chloroplast] + 0.00161446 prot_P62095 [chloroplast] + 0.00152104 prot_P62100 [chloroplast] + 0.00138054 prot_P62109 [chloroplast] + 0.00172321 prot_P62113 [chloroplast] → O2, oxygen [chloroplast] + 4 H+, proton [thylakoidLumen] + 2 Plastoquinol-9 [chloroplast] | several | 1.10.3.9 | ATTaz_0_CG10190 and ATTaz_0_CG10250 and ATTaz_0_CG10360 and ATTaz_0_CG10850 and ATTaz_0_CG10860 and ATTaz_0_1G15460 and ATTaz_0_1G42060 and ATTaz_0_1G59500 and ATTaz_0_1G70150 and ATTaz_0_2G13910 and ATTaz_0_2G29660 and ATTaz_0_3G30370 and ATTaz_0_3G46400 and ATTaz_0_4G28460 and AtCg00070 and AtCg00080 and AtCg00220 and AtCg00300 and AtCg00550 and AtCg00560 and AtCg00570 and AtCg00580 and AtCg00690 and AtCg00700 | -
photosystem II | 2 H2O, water [chloroplast] + 4 H+, proton [chloroplast] + 4 Photon [chloroplast] + 2 Plastoquinone-9 [chloroplast] + 0.00851752 prot_G00277 [chloroplast] + 0.00847227 prot_G00279 [chloroplast] + 0.0043989 prot_G00287 [chloroplast] + 0.00585607 prot_G00307 [chloroplast] + 0.00411388 prot_G00566 [chloroplast] + 0.00354605 prot_G00567 [chloroplast] + 0.0105903 prot_G00714 [chloroplast] + 0.00334461 prot_G00915 [chloroplast] + 0.00721216 prot_G01119 [chloroplast] + 0.0118793 prot_G01641 [chloroplast] + 0.00340117 prot_G01676 [chloroplast] + 0.00884852 prot_G01678 [chloroplast] + 0.0266649 prot_G01705 [chloroplast] + 0.0170967 prot_G01706 [chloroplast] + 0.00342562 prot_P56779 [chloroplast] + 0.00150243 prot_P56781 [chloroplast] + 0.0025454 prot_P56782 [chloroplast] + 0.00239724 prot_P56790 [chloroplast] + 0.00163125 prot_P60129 [chloroplast] + 0.00139477 prot_P61839 [chloroplast] + 0.00161446 prot_P62095 [chloroplast] + 0.00152104 prot_P62100 [chloroplast] + 0.00138054 prot_P62109 [chloroplast] + 0.00172321 prot_P62113 [chloroplast] → O2, oxygen [chloroplast] + 4 H+, proton [thylakoidLumen] + 2 Plastoquinol-9 [chloroplast] | several | 1.10.3.9 | ATTaz_0_CG10050 and ATTaz_0_CG10250 and ATTaz_0_CG10360 and ATTaz_0_CG10860 and ATTaz_0_CG10990 and ATTaz_0_1G15460 and ATTaz_0_1G42060 and ATTaz_0_1G59500 and ATTaz_0_1G70150 and ATTaz_0_2G13910 and ATTaz_0_2G29660 and ATTaz_0_3G30370 and ATTaz_0_3G46400 and ATTaz_0_4G28460 and AtCg00070 and AtCg00080 and AtCg00220 and AtCg00300 and AtCg00550 and AtCg00560 and AtCg00570 and AtCg00580 and AtCg00690 and AtCg00700 | -
photosystem II | 2 H2O, water [chloroplast] + 4 H+, proton [chloroplast] + 4 Photon [chloroplast] + 2 Plastoquinone-9 [chloroplast] + 0.00851752 prot_G00277 [chloroplast] + 0.00847227 prot_G00279 [chloroplast] + 0.0043989 prot_G00287 [chloroplast] + 0.00585607 prot_G00307 [chloroplast] + 0.00411388 prot_G00566 [chloroplast] + 0.00354605 prot_G00567 [chloroplast] + 0.0105903 prot_G00714 [chloroplast] + 0.00334461 prot_G00915 [chloroplast] + 0.00721216 prot_G01119 [chloroplast] + 0.0170967 prot_G01604 [chloroplast] + 0.0118793 prot_G01641 [chloroplast] + 0.00884852 prot_G01678 [chloroplast] + 0.00340117 prot_G01683 [chloroplast] + 0.0266649 prot_G01705 [chloroplast] + 0.00342562 prot_P56779 [chloroplast] + 0.00150243 prot_P56781 [chloroplast] + 0.0025454 prot_P56782 [chloroplast] + 0.00239724 prot_P56790 [chloroplast] + 0.00163125 prot_P60129 [chloroplast] + 0.00139477 prot_P61839 [chloroplast] + 0.00161446 prot_P62095 [chloroplast] + 0.00152104 prot_P62100 [chloroplast] + 0.00138054 prot_P62109 [chloroplast] + 0.00172321 prot_P62113 [chloroplast] → O2, oxygen [chloroplast] + 4 H+, proton [thylakoidLumen] + 2 Plastoquinol-9 [chloroplast] | several | 1.10.3.9 | ATTaz_0_CG10050 and ATTaz_0_CG10250 and ATTaz_0_CG10360 and ATTaz_0_CG10850 and ATTaz_0_CG11000 and ATTaz_0_1G15460 and ATTaz_0_1G42060 and ATTaz_0_1G59500 and ATTaz_0_1G70150 and ATTaz_0_2G13910 and ATTaz_0_2G29660 and ATTaz_0_3G30370 and ATTaz_0_3G46400 and ATTaz_0_4G28460 and AtCg00070 and AtCg00080 and AtCg00220 and AtCg00300 and AtCg00550 and AtCg00560 and AtCg00570 and AtCg00580 and AtCg00690 and AtCg00700 | -
photosystem II | 2 H2O, water [chloroplast] + 4 H+, proton [chloroplast] + 4 Photon [chloroplast] + 2 Plastoquinone-9 [chloroplast] + 0.00851752 prot_G00277 [chloroplast] + 0.00847227 prot_G00279 [chloroplast] + 0.0043989 prot_G00287 [chloroplast] + 0.00585607 prot_G00307 [chloroplast] + 0.00411388 prot_G00566 [chloroplast] + 0.00354605 prot_G00567 [chloroplast] + 0.0105903 prot_G00714 [chloroplast] + 0.00334461 prot_G00915 [chloroplast] + 0.00721216 prot_G01119 [chloroplast] + 0.00340117 prot_G01583 [chloroplast] + 0.0170967 prot_G01597 [chloroplast] + 0.011025 prot_G01648 [chloroplast] + 0.0266649 prot_G01705 [chloroplast] + 0.0114665 prot_G01724 [chloroplast] + 0.00342562 prot_P56779 [chloroplast] + 0.00150243 prot_P56781 [chloroplast] + 0.0025454 prot_P56782 [chloroplast] + 0.00239724 prot_P56790 [chloroplast] + 0.00163125 prot_P60129 [chloroplast] + 0.00139477 prot_P61839 [chloroplast] + 0.00161446 prot_P62095 [chloroplast] + 0.00152104 prot_P62100 [chloroplast] + 0.00138054 prot_P62109 [chloroplast] + 0.00172321 prot_P62113 [chloroplast] → O2, oxygen [chloroplast] + 4 H+, proton [thylakoidLumen] + 2 Plastoquinol-9 [chloroplast] | several | 1.10.3.9 | ATTaz_0_CG10190 and ATTaz_0_CG10310 and ATTaz_0_CG10360 and ATTaz_0_CG10560 and ATTaz_0_CG11080 and ATTaz_0_1G15460 and ATTaz_0_1G42060 and ATTaz_0_1G59500 and ATTaz_0_1G70150 and ATTaz_0_2G13910 and ATTaz_0_2G29660 and ATTaz_0_3G30370 and ATTaz_0_3G46400 and ATTaz_0_4G28460 and AtCg00070 and AtCg00080 and AtCg00220 and AtCg00300 and AtCg00550 and AtCg00560 and AtCg00570 and AtCg00580 and AtCg00690 and AtCg00700 | -
photosystem II | 2 H2O, water [chloroplast] + 4 H+, proton [chloroplast] + 4 Photon [chloroplast] + 2 Plastoquinone-9 [chloroplast] + 0.00851752 prot_G00277 [chloroplast] + 0.00847227 prot_G00279 [chloroplast] + 0.0043989 prot_G00287 [chloroplast] + 0.00585607 prot_G00307 [chloroplast] + 0.00411388 prot_G00566 [chloroplast] + 0.00354605 prot_G00567 [chloroplast] + 0.0105903 prot_G00714 [chloroplast] + 0.00334461 prot_G00915 [chloroplast] + 0.00721216 prot_G01119 [chloroplast] + 0.00340117 prot_G01626 [chloroplast] + 0.011025 prot_G01648 [chloroplast] + 0.00884852 prot_G01678 [chloroplast] + 0.0266649 prot_G01705 [chloroplast] + 0.0170967 prot_G01706 [chloroplast] + 0.00342562 prot_P56779 [chloroplast] + 0.00150243 prot_P56781 [chloroplast] + 0.0025454 prot_P56782 [chloroplast] + 0.00239724 prot_P56790 [chloroplast] + 0.00163125 prot_P60129 [chloroplast] + 0.00139477 prot_P61839 [chloroplast] + 0.00161446 prot_P62095 [chloroplast] + 0.00152104 prot_P62100 [chloroplast] + 0.00138054 prot_P62109 [chloroplast] + 0.00172321 prot_P62113 [chloroplast] → O2, oxygen [chloroplast] + 4 H+, proton [thylakoidLumen] + 2 Plastoquinol-9 [chloroplast] | several | 1.10.3.9 | ATTaz_0_CG10190 and ATTaz_0_CG10250 and ATTaz_0_CG10360 and ATTaz_0_CG10710 and ATTaz_0_CG10990 and ATTaz_0_1G15460 and ATTaz_0_1G42060 and ATTaz_0_1G59500 and ATTaz_0_1G70150 and ATTaz_0_2G13910 and ATTaz_0_2G29660 and ATTaz_0_3G30370 and ATTaz_0_3G46400 and ATTaz_0_4G28460 and AtCg00070 and AtCg00080 and AtCg00220 and AtCg00300 and AtCg00550 and AtCg00560 and AtCg00570 and AtCg00580 and AtCg00690 and AtCg00700 | -
photosystem II | 2 H2O, water [chloroplast] + 4 H+, proton [chloroplast] + 4 Photon [chloroplast] + 2 Plastoquinone-9 [chloroplast] + 0.00851752 prot_G00277 [chloroplast] + 0.00847227 prot_G00279 [chloroplast] + 0.0043989 prot_G00287 [chloroplast] + 0.00585607 prot_G00307 [chloroplast] + 0.00411388 prot_G00566 [chloroplast] + 0.00354605 prot_G00567 [chloroplast] + 0.0105903 prot_G00714 [chloroplast] + 0.00334461 prot_G00915 [chloroplast] + 0.00721216 prot_G01119 [chloroplast] + 0.0170967 prot_G01589 [chloroplast] + 0.011025 prot_G01648 [chloroplast] + 0.00884852 prot_G01678 [chloroplast] + 0.00340117 prot_G01683 [chloroplast] + 0.0266649 prot_G01705 [chloroplast] + 0.00342562 prot_P56779 [chloroplast] + 0.00150243 prot_P56781 [chloroplast] + 0.0025454 prot_P56782 [chloroplast] + 0.00239724 prot_P56790 [chloroplast] + 0.00163125 prot_P60129 [chloroplast] + 0.00139477 prot_P61839 [chloroplast] + 0.00161446 prot_P62095 [chloroplast] + 0.00152104 prot_P62100 [chloroplast] + 0.00138054 prot_P62109 [chloroplast] + 0.00172321 prot_P62113 [chloroplast] → O2, oxygen [chloroplast] + 4 H+, proton [thylakoidLumen] + 2 Plastoquinol-9 [chloroplast] | several | 1.10.3.9 | ATTaz_0_CG10190 and ATTaz_0_CG10250 and ATTaz_0_CG10360 and ATTaz_0_CG10700 and ATTaz_0_CG11000 and ATTaz_0_1G15460 and ATTaz_0_1G42060 and ATTaz_0_1G59500 and ATTaz_0_1G70150 and ATTaz_0_2G13910 and ATTaz_0_2G29660 and ATTaz_0_3G30370 and ATTaz_0_3G46400 and ATTaz_0_4G28460 and AtCg00070 and AtCg00080 and AtCg00220 and AtCg00300 and AtCg00550 and AtCg00560 and AtCg00570 and AtCg00580 and AtCg00690 and AtCg00700 | -
photosystem II | 2 H2O, water [chloroplast] + 4 H+, proton [chloroplast] + 4 Photon [chloroplast] + 2 Plastoquinone-9 [chloroplast] + 0.00847227 prot_G00279 [chloroplast] + 0.0043989 prot_G00287 [chloroplast] + 0.00585607 prot_G00307 [chloroplast] + 0.00411388 prot_G00566 [chloroplast] + 0.00354605 prot_G00567 [chloroplast] + 0.00863284 prot_G00585 [chloroplast] + 0.00334461 prot_G00915 [chloroplast] + 0.00721216 prot_G01119 [chloroplast] + 0.0106272 prot_G01304 [chloroplast] + 0.00340117 prot_G01583 [chloroplast] + 0.0170967 prot_G01597 [chloroplast] + 0.0118793 prot_G01641 [chloroplast] + 0.0266649 prot_G01705 [chloroplast] + 0.0114665 prot_G01724 [chloroplast] + 0.00342562 prot_P56779 [chloroplast] + 0.00150243 prot_P56781 [chloroplast] + 0.0025454 prot_P56782 [chloroplast] + 0.00239724 prot_P56790 [chloroplast] + 0.00163125 prot_P60129 [chloroplast] + 0.00139477 prot_P61839 [chloroplast] + 0.00161446 prot_P62095 [chloroplast] + 0.00152104 prot_P62100 [chloroplast] + 0.00138054 prot_P62109 [chloroplast] + 0.00172321 prot_P62113 [chloroplast] → O2, oxygen [chloroplast] + 4 H+, proton [thylakoidLumen] + 2 Plastoquinol-9 [chloroplast] | several | 1.10.3.9 | ATTaz_0_CG10050 and ATTaz_0_CG10310 and ATTaz_0_CG10360 and ATTaz_0_CG10560 and ATTaz_0_CG11080 and ATTaz_0_1G42060 and ATTaz_0_1G59500 and ATTaz_0_1G70150 and ATTaz_0_2G13910 and ATTaz_0_2G29660 and ATTaz_0_2G29860 and ATTaz_0_3G30370 and ATTaz_0_4G28460 and ATTaz_0_5G64940 and AtCg00070 and AtCg00080 and AtCg00220 and AtCg00300 and AtCg00550 and AtCg00560 and AtCg00570 and AtCg00580 and AtCg00690 and AtCg00700 | -
photosystem II | 2 H2O, water [chloroplast] + 4 H+, proton [chloroplast] + 4 Photon [chloroplast] + 2 Plastoquinone-9 [chloroplast] + 0.00851752 prot_G00277 [chloroplast] + 0.00847227 prot_G00279 [chloroplast] + 0.0043989 prot_G00287 [chloroplast] + 0.00585607 prot_G00307 [chloroplast] + 0.00411388 prot_G00566 [chloroplast] + 0.00354605 prot_G00567 [chloroplast] + 0.0105903 prot_G00714 [chloroplast] + 0.00334461 prot_G00915 [chloroplast] + 0.00721216 prot_G01119 [chloroplast] + 0.00340117 prot_G01583 [chloroplast] + 0.0170967 prot_G01589 [chloroplast] + 0.00884852 prot_G01678 [chloroplast] + 0.0118793 prot_G01703 [chloroplast] + 0.0266649 prot_G01705 [chloroplast] + 0.00342562 prot_P56779 [chloroplast] + 0.00150243 prot_P56781 [chloroplast] + 0.0025454 prot_P56782 [chloroplast] + 0.00239724 prot_P56790 [chloroplast] + 0.00163125 prot_P60129 [chloroplast] + 0.00139477 prot_P61839 [chloroplast] + 0.00161446 prot_P62095 [chloroplast] + 0.00152104 prot_P62100 [chloroplast] + 0.00138054 prot_P62109 [chloroplast] + 0.00172321 prot_P62113 [chloroplast] → O2, oxygen [chloroplast] + 4 H+, proton [thylakoidLumen] + 2 Plastoquinol-9 [chloroplast] | several | 1.10.3.9 | ATTaz_0_CG10110 and ATTaz_0_CG10250 and ATTaz_0_CG10360 and ATTaz_0_CG10700 and ATTaz_0_CG11080 and ATTaz_0_1G15460 and ATTaz_0_1G42060 and ATTaz_0_1G59500 and ATTaz_0_1G70150 and ATTaz_0_2G13910 and ATTaz_0_2G29660 and ATTaz_0_3G30370 and ATTaz_0_3G46400 and ATTaz_0_4G28460 and AtCg00070 and AtCg00080 and AtCg00220 and AtCg00300 and AtCg00550 and AtCg00560 and AtCg00570 and AtCg00580 and AtCg00690 and AtCg00700 | -
photosystem II | 2 H2O, water [chloroplast] + 4 H+, proton [chloroplast] + 4 Photon [chloroplast] + 2 Plastoquinone-9 [chloroplast] + 0.00851752 prot_G00277 [chloroplast] + 0.00847227 prot_G00279 [chloroplast] + 0.0043989 prot_G00287 [chloroplast] + 0.00585607 prot_G00307 [chloroplast] + 0.00411388 prot_G00566 [chloroplast] + 0.00354605 prot_G00567 [chloroplast] + 0.0105903 prot_G00714 [chloroplast] + 0.00334461 prot_G00915 [chloroplast] + 0.00721216 prot_G01119 [chloroplast] + 0.00340117 prot_G01583 [chloroplast] + 0.0170967 prot_G01589 [chloroplast] + 0.0118793 prot_G01641 [chloroplast] + 0.0266649 prot_G01705 [chloroplast] + 0.0114665 prot_G01724 [chloroplast] + 0.00342562 prot_P56779 [chloroplast] + 0.00150243 prot_P56781 [chloroplast] + 0.0025454 prot_P56782 [chloroplast] + 0.00239724 prot_P56790 [chloroplast] + 0.00163125 prot_P60129 [chloroplast] + 0.00139477 prot_P61839 [chloroplast] + 0.00161446 prot_P62095 [chloroplast] + 0.00152104 prot_P62100 [chloroplast] + 0.00138054 prot_P62109 [chloroplast] + 0.00172321 prot_P62113 [chloroplast] → O2, oxygen [chloroplast] + 4 H+, proton [thylakoidLumen] + 2 Plastoquinol-9 [chloroplast] | several | 1.10.3.9 | ATTaz_0_CG10050 and ATTaz_0_CG10310 and ATTaz_0_CG10360 and ATTaz_0_CG10700 and ATTaz_0_CG11080 and ATTaz_0_1G15460 and ATTaz_0_1G42060 and ATTaz_0_1G59500 and ATTaz_0_1G70150 and ATTaz_0_2G13910 and ATTaz_0_2G29660 and ATTaz_0_3G30370 and ATTaz_0_3G46400 and ATTaz_0_4G28460 and AtCg00070 and AtCg00080 and AtCg00220 and AtCg00300 and AtCg00550 and AtCg00560 and AtCg00570 and AtCg00580 and AtCg00690 and AtCg00700 | -
photosystem II | 2 H2O, water [chloroplast] + 4 H+, proton [chloroplast] + 4 Photon [chloroplast] + 2 Plastoquinone-9 [chloroplast] + 0.00851752 prot_G00277 [chloroplast] + 0.00847227 prot_G00279 [chloroplast] + 0.0043989 prot_G00287 [chloroplast] + 0.00585607 prot_G00307 [chloroplast] + 0.00411388 prot_G00566 [chloroplast] + 0.00354605 prot_G00567 [chloroplast] + 0.0105903 prot_G00714 [chloroplast] + 0.00334461 prot_G00915 [chloroplast] + 0.00721216 prot_G01119 [chloroplast] + 0.0170967 prot_G01604 [chloroplast] + 0.00340117 prot_G01676 [chloroplast] + 0.0118793 prot_G01703 [chloroplast] + 0.0266649 prot_G01705 [chloroplast] + 0.0114665 prot_G01724 [chloroplast] + 0.00342562 prot_P56779 [chloroplast] + 0.00150243 prot_P56781 [chloroplast] + 0.0025454 prot_P56782 [chloroplast] + 0.00239724 prot_P56790 [chloroplast] + 0.00163125 prot_P60129 [chloroplast] + 0.00139477 prot_P61839 [chloroplast] + 0.00161446 prot_P62095 [chloroplast] + 0.00152104 prot_P62100 [chloroplast] + 0.00138054 prot_P62109 [chloroplast] + 0.00172321 prot_P62113 [chloroplast] → O2, oxygen [chloroplast] + 4 H+, proton [thylakoidLumen] + 2 Plastoquinol-9 [chloroplast] | several | 1.10.3.9 | ATTaz_0_CG10110 and ATTaz_0_CG10310 and ATTaz_0_CG10360 and ATTaz_0_CG10850 and ATTaz_0_CG10860 and ATTaz_0_1G15460 and ATTaz_0_1G42060 and ATTaz_0_1G59500 and ATTaz_0_1G70150 and ATTaz_0_2G13910 and ATTaz_0_2G29660 and ATTaz_0_3G30370 and ATTaz_0_3G46400 and ATTaz_0_4G28460 and AtCg00070 and AtCg00080 and AtCg00220 and AtCg00300 and AtCg00550 and AtCg00560 and AtCg00570 and AtCg00580 and AtCg00690 and AtCg00700 | -
photosystem II | 2 H2O, water [chloroplast] + 4 H+, proton [chloroplast] + 4 Photon [chloroplast] + 2 Plastoquinone-9 [chloroplast] + 0.00851752 prot_G00277 [chloroplast] + 0.00847227 prot_G00279 [chloroplast] + 0.0043989 prot_G00287 [chloroplast] + 0.00585607 prot_G00307 [chloroplast] + 0.00411388 prot_G00566 [chloroplast] + 0.00354605 prot_G00567 [chloroplast] + 0.0105903 prot_G00714 [chloroplast] + 0.00334461 prot_G00915 [chloroplast] + 0.00721216 prot_G01119 [chloroplast] + 0.00340117 prot_G01626 [chloroplast] + 0.0118793 prot_G01703 [chloroplast] + 0.0266649 prot_G01705 [chloroplast] + 0.0170967 prot_G01706 [chloroplast] + 0.0114665 prot_G01724 [chloroplast] + 0.00342562 prot_P56779 [chloroplast] + 0.00150243 prot_P56781 [chloroplast] + 0.0025454 prot_P56782 [chloroplast] + 0.00239724 prot_P56790 [chloroplast] + 0.00163125 prot_P60129 [chloroplast] + 0.00139477 prot_P61839 [chloroplast] + 0.00161446 prot_P62095 [chloroplast] + 0.00152104 prot_P62100 [chloroplast] + 0.00138054 prot_P62109 [chloroplast] + 0.00172321 prot_P62113 [chloroplast] → O2, oxygen [chloroplast] + 4 H+, proton [thylakoidLumen] + 2 Plastoquinol-9 [chloroplast] | several | 1.10.3.9 | ATTaz_0_CG10110 and ATTaz_0_CG10310 and ATTaz_0_CG10360 and ATTaz_0_CG10710 and ATTaz_0_CG10990 and ATTaz_0_1G15460 and ATTaz_0_1G42060 and ATTaz_0_1G59500 and ATTaz_0_1G70150 and ATTaz_0_2G13910 and ATTaz_0_2G29660 and ATTaz_0_3G30370 and ATTaz_0_3G46400 and ATTaz_0_4G28460 and AtCg00070 and AtCg00080 and AtCg00220 and AtCg00300 and AtCg00550 and AtCg00560 and AtCg00570 and AtCg00580 and AtCg00690 and AtCg00700 | -
photosystem II | 2 H2O, water [chloroplast] + 4 H+, proton [chloroplast] + 4 Photon [chloroplast] + 2 Plastoquinone-9 [chloroplast] + 0.00851752 prot_G00277 [chloroplast] + 0.00847227 prot_G00279 [chloroplast] + 0.0043989 prot_G00287 [chloroplast] + 0.00585607 prot_G00307 [chloroplast] + 0.00411388 prot_G00566 [chloroplast] + 0.00354605 prot_G00567 [chloroplast] + 0.0105903 prot_G00714 [chloroplast] + 0.00334461 prot_G00915 [chloroplast] + 0.00721216 prot_G01119 [chloroplast] + 0.0170967 prot_G01589 [chloroplast] + 0.00340117 prot_G01683 [chloroplast] + 0.0118793 prot_G01703 [chloroplast] + 0.0266649 prot_G01705 [chloroplast] + 0.0114665 prot_G01724 [chloroplast] + 0.00342562 prot_P56779 [chloroplast] + 0.00150243 prot_P56781 [chloroplast] + 0.0025454 prot_P56782 [chloroplast] + 0.00239724 prot_P56790 [chloroplast] + 0.00163125 prot_P60129 [chloroplast] + 0.00139477 prot_P61839 [chloroplast] + 0.00161446 prot_P62095 [chloroplast] + 0.00152104 prot_P62100 [chloroplast] + 0.00138054 prot_P62109 [chloroplast] + 0.00172321 prot_P62113 [chloroplast] → O2, oxygen [chloroplast] + 4 H+, proton [thylakoidLumen] + 2 Plastoquinol-9 [chloroplast] | several | 1.10.3.9 | ATTaz_0_CG10110 and ATTaz_0_CG10310 and ATTaz_0_CG10360 and ATTaz_0_CG10700 and ATTaz_0_CG11000 and ATTaz_0_1G15460 and ATTaz_0_1G42060 and ATTaz_0_1G59500 and ATTaz_0_1G70150 and ATTaz_0_2G13910 and ATTaz_0_2G29660 and ATTaz_0_3G30370 and ATTaz_0_3G46400 and ATTaz_0_4G28460 and AtCg00070 and AtCg00080 and AtCg00220 and AtCg00300 and AtCg00550 and AtCg00560 and AtCg00570 and AtCg00580 and AtCg00690 and AtCg00700 | -
photosystem II | 2 H2O, water [chloroplast] + 4 H+, proton [chloroplast] + 4 Photon [chloroplast] + 2 Plastoquinone-9 [chloroplast] + 0.00851752 prot_G00277 [chloroplast] + 0.00847227 prot_G00279 [chloroplast] + 0.0043989 prot_G00287 [chloroplast] + 0.00585607 prot_G00307 [chloroplast] + 0.00411388 prot_G00566 [chloroplast] + 0.00354605 prot_G00567 [chloroplast] + 0.0105903 prot_G00714 [chloroplast] + 0.00334461 prot_G00915 [chloroplast] + 0.00721216 prot_G01119 [chloroplast] + 0.00340117 prot_G01583 [chloroplast] + 0.0170967 prot_G01597 [chloroplast] + 0.011025 prot_G01648 [chloroplast] + 0.00884852 prot_G01678 [chloroplast] + 0.0266649 prot_G01705 [chloroplast] + 0.00342562 prot_P56779 [chloroplast] + 0.00150243 prot_P56781 [chloroplast] + 0.0025454 prot_P56782 [chloroplast] + 0.00239724 prot_P56790 [chloroplast] + 0.00163125 prot_P60129 [chloroplast] + 0.00139477 prot_P61839 [chloroplast] + 0.00161446 prot_P62095 [chloroplast] + 0.00152104 prot_P62100 [chloroplast] + 0.00138054 prot_P62109 [chloroplast] + 0.00172321 prot_P62113 [chloroplast] → O2, oxygen [chloroplast] + 4 H+, proton [thylakoidLumen] + 2 Plastoquinol-9 [chloroplast] | several | 1.10.3.9 | ATTaz_0_CG10190 and ATTaz_0_CG10250 and ATTaz_0_CG10360 and ATTaz_0_CG10560 and ATTaz_0_CG11080 and ATTaz_0_1G15460 and ATTaz_0_1G42060 and ATTaz_0_1G59500 and ATTaz_0_1G70150 and ATTaz_0_2G13910 and ATTaz_0_2G29660 and ATTaz_0_3G30370 and ATTaz_0_3G46400 and ATTaz_0_4G28460 and AtCg00070 and AtCg00080 and AtCg00220 and AtCg00300 and AtCg00550 and AtCg00560 and AtCg00570 and AtCg00580 and AtCg00690 and AtCg00700 | -